Citric acid cycle in Bacillus cereus ATCC 14579
Subsystem of AGORA2 Bacillus cereus ATCC 14579, a genome-scale metabolic model of Bacillus cereus ATCC 14579, version 2.01. It holds 26 reactions and 32 genes.

1. aconitase (half-reaction A, Citrate hydro-lyase) (ACONTa), EC 4.2.1.3
   Citrate <-> cis-Aconitate + H2O  (cytosol)
   Genes: BC3616 and (NP_833346.1 or BC3616)

2. aconitase (half-reaction B, Isocitrate hydro-lyase) (ACONTb), EC 4.2.1.3
   cis-Aconitate + H2O <-> Isocitrate  (cytosol)
   Genes: (BC3616 or NP_833346.1) and BC3616

3. isocitrate dehydrogenase NAD irreversible (ICDHxi)
   Isocitrate + NAD+ -> 2-Oxoglutarate + CO2 + NADH  (cytosol)

4. isocitrate dehydrogenase (NADP) (ICDHyr), EC 1.1.1.42
   Isocitrate + NADP+ <-> 2-Oxoglutarate + CO2 + NADPH  (cytosol)

5. 2-oxoglutarate synthase (rev) (OOR2r), EC 1.2.7.3
   CO2 + Reduced ferredoxin + Succinyl-CoA <-> 2-Oxoglutarate + CoA + Oxidized ferredoxin + H+  (cytosol)
   Genes: BC3774 or BC3773

6. 2-oxoglutarate dehydrogenase (r0163c), EC 1.2.4.2
   2-Oxoglutarate + H+ + Thiamine diphosphate -> 3-Carboxy-1-hydroxypropyl-ThPP + CO2  (cytosol)
   Genes: BC1252

7. 3-Carboxy-1-hydroxypropyl-ThPP:lipoamide (3CARLPDH), EC 1.2.4.2
   3-Carboxy-1-hydroxypropyl-ThPP + lipoamide <-> S-Succinyldihydrolipoamide + Thiamine diphosphate  (cytosol)
   Genes: BC1252

8. Isocitrate lyase (ICL), EC 4.1.3.1
   Isocitrate -> glyoxylate + Succinate  (cytosol)
   Genes: NP_830914.1 or BC1128

9. succinate dehydrogenase (SUCD1), EC 1.3.5.2
   FAD + Succinate <-> FADH2 + Fumarate  (cytosol)
   Genes: (BC4517 or NP_834226.1) and (NP_834227.1 or BC4518) and BC4516

10. fumarate reductase (FRD2), EC 1.3.99.1
   Fumarate + Menaquinol 8 -> Menaquinone 8 + Succinate  (cytosol)
   Genes: (BC4517 or NP_834226.1) or ((NP_834227.1 or BC4518) and unknown genes or (BC4516 and (BC4517 or NP_834226.1))

11. Malate dehydrogenase (menaquinone 8 as acceptor) (MDH3), EC 1.1.5.4
   L-malate + Menaquinone 8 -> Menaquinol 8 + Oxaloacetate  (cytosol)
   Genes: NP_832706.1 or BC2959

12. Malate Dehydrogenase (MDH), EC 1.1.1.299, 1.1.1.37
   L-malate + NAD+ <-> H+ + NADH + Oxaloacetate  (cytosol)
   Genes: (NP_831516.1 or BC4592 or NP_834298.1) or (NP_831516.1 or BC4592 or NP_834298.1)

13. ITP oxaloacetate carboxy lyase adding ITP phosphoenolpyruvate forming, irreversible (OAACLi)
   ITP(3-) + Oxaloacetate -> CO2 + IDP(3-) + Phosphoenolpyruvate  (cytosol)
   Genes: BC3867

14. Oxaloacetate synthase, reversible (OAASr), EC 2.3.3.1, 2.3.3.3, 4.1.3.7
   Citrate + CoA + H+ <-> Acetyl-CoA + H2O + Oxaloacetate  (cytosol)
   Genes: BC4594 or (BC1400 or NP_831180.1)

15. phosphoenolpyruvate carboxykinase (PPCK), EC 4.1.1.49
   ATP + Oxaloacetate -> ADP + CO2 + Phosphoenolpyruvate  (cytosol)
   Genes: BC4762

16. succinate dehydrogenase (irreversible) (SUCDi), EC 1.3.5.2
   Ubiquinone-8 + Succinate -> Fumarate + Ubiquinol-8  (cytosol)
   Genes: (NP_834226.1 or BC4517) or ((BC4518 or NP_834227.1) and unknown genes or ((BC4517 or NP_834226.1) and BC4516)

17. fumarate reductase (FRD3), EC 1.3.99.1
   2-Demethylmenaquinol 8 + Fumarate -> 2-Demethylmenaquinone 8 + Succinate  (cytosol)
   Genes: (BC4517 or NP_834226.1) or (unknown gene and (BC4518 or NP_834227.1) and unknown genes or (BC4516 and (BC4517 or NP_834226.1))

18. succinyl-CoA synthetase (ADP-forming) (SUCOAS), EC 6.2.1.5
   ATP + CoA + Succinate <-> ADP + phosphate + Succinyl-CoA  (cytosol)
   Genes: BC3833 and BC3834

19. succinyl-CoA:enzyme N6-(dihydrolipoyl)lysine S-succinyltransferase, irreversible (r0556ci)
   dihydrolipoamide + Succinyl-CoA -> S-Succinyldihydrolipoamide + CoA  (cytosol)
   Genes: BC1251

20. fumarate reductase (FRD7), EC 1.3.99.1
   Fumarate + Ubiquinol-8 -> Ubiquinone-8 + Succinate  (cytosol)

21. Fumarase (FUM), EC 4.2.1.2
   Fumarate + H2O <-> L-malate  (cytosol)
   Genes: BC0466 or BC1712 or (NP_830305.1 or NP_831487.1)

22. (S)-Malate:FAD oxidoreductase, irreversible (MALFADOi)
   FAD + L-malate -> FADH2 + Oxaloacetate  (cytosol)
   Genes: NP_832706.1 or BC2959

23. Malate dehydrogenase (ubiquinone 8 as acceptor) (MDH2), EC 1.1.5.4
   L-malate + Ubiquinone-8 -> Oxaloacetate + Ubiquinol-8  (cytosol)
   Genes: BC2959 or NP_832706.1

24. malic enzyme (NAD) (ME1), EC 1.1.1.38
   L-malate + NAD+ -> CO2 + NADH + Pyruvate  (cytosol)
   Genes: BC1741 or NP_830397.1 or NP_834310.1

25. Citrate Lyase (CITL), EC 4.1.3.6
   Citrate -> Acetate + Oxaloacetate  (cytosol)

26. succinate dehyrdogenase (SUCD4), EC 1.3.99.1
   FADH2 + Ubiquinone-8 <-> FAD + Ubiquinol-8  (cytosol)
   Genes: ((NP_834226.1 or BC4517) and BC4516) or (BC4518 or NP_834227.1)

Genes: BC1252, BC3616, NP_833346.1, BC4517, NP_834226.1, NP_834227.1, BC4518, BC4516, BC0466, BC1712, NP_830305.1, NP_831487.1, NP_830914.1, BC1128, NP_832706.1, BC2959, NP_831516.1, BC4592, NP_834298.1, BC1741, NP_830397.1, NP_834310.1, BC3867, BC4594, BC1400, NP_831180.1, BC3774, BC3773, BC4762, BC3833, BC3834, BC1251